KBase model GCF_000180175.2: Transport, Inner Membrane
Organism: Plautia stali symbiont
53 reactions and 64 genes.
The model file names no subsystems; reactions are grouped by the subsystem or pathway that their identifiers have in BiGG, VMH, KEGG or MetaCyc, so a group may be only a fragment of its pathway.

1. ornithine transport via ABC system, EC 3.6.3.21
   H2O [cytosol] + ATP [cytosol] + Ornithine [extracellular space] -> ADP [cytosol] + Phosphate [cytosol] + Ornithine [cytosol] + H+ [cytosol]
   Genes: EO5_RS19360

2. D-galactose transport via ABC system
   H2O [cytosol] + ATP [cytosol] + Galactose [extracellular space] -> ADP [cytosol] + Phosphate [cytosol] + H+ [cytosol] + Galactose [cytosol]
   Genes: EO5_RS09525 and EO5_RS09535 and EO5_RS09530

3. D-galactose transport in via proton symport
   H+ [extracellular space] + Galactose [extracellular space] <-> H+ [cytosol] + Galactose [cytosol]
   Genes: EO5_RS15390

4. D-xylose transport via ABC system
   H2O [cytosol] + ATP [cytosol] + Xylose [extracellular space] -> ADP [cytosol] + Phosphate [cytosol] + H+ [cytosol] + Xylose [cytosol]
   Genes: EO5_RS11130 and EO5_RS11125

5. D-xylose transport in via proton symport
   H+ [extracellular space] + Xylose [extracellular space] <-> H+ [cytosol] + Xylose [cytosol]
   Genes: EO5_RS15390

6. D-glucosamine transport via PEP:Pyr PTS
   Phosphoenolpyruvate [cytosol] + GLUM [extracellular space] <-> Pyruvate [cytosol] + D-Glucosamine phosphate [cytosol]
   Genes: EO5_RS10055

7. D-fructose transport via PEP:Pyr PTS
   Phosphoenolpyruvate [cytosol] + D-Fructose [extracellular space] <-> Pyruvate [cytosol] + D-fructose-1-phosphate [cytosol]
   Genes: EO5_RS17115 and EO5_RS09450 and EO5_RS17120 and EO5_RS09440 and EO5_RS10055

8. mannitol transport via PEP:Pyr PTS
   Phosphoenolpyruvate [cytosol] + D-Mannitol [extracellular space] <-> Pyruvate [cytosol] + D-mannitol-1-phosphate [cytosol]
   Genes: EO5_RS10055

9. maltose transport via PEP:Pyr PTS
   Phosphoenolpyruvate [cytosol] + Maltose [extracellular space] <-> Pyruvate [cytosol] + maltose-6-phosphate [cytosol]
   Genes: EO5_RS06420 or (EO5_RS10055 and EO5_RS05180 and EO5_RS06375)

10. sucrose transport via PEP:Pyr PTS
   Phosphoenolpyruvate [cytosol] + Sucrose [extracellular space] <-> Pyruvate [cytosol] + 6-Phosphosucrose [cytosol]
   Genes: EO5_RS10055

11. Galactitol transport via PEP:Pyr PTS
   Phosphoenolpyruvate [cytosol] + Dulcose [extracellular space] <-> Pyruvate [cytosol] + Galactitol 1-phosphate [cytosol]
   Genes: EO5_RS19860 and EO5_RS10055 and EO5_RS19870 and EO5_RS19865

12. N-Acetyl-D-glucosamine transport via PEP:Pyr PTS
   Phosphoenolpyruvate [cytosol] + N-Acetyl-D-glucosamine [extracellular space] <-> Pyruvate [cytosol] + N-Acetyl-D-glucosamine 6-phosphate [cytosol]
   Genes: EO5_RS10055

13. arbutin transport via PEP:Pyr PTS
   Phosphoenolpyruvate [cytosol] + Ursin [extracellular space] <-> Pyruvate [cytosol] + Arbutin-6P [cytosol]
   Genes: EO5_RS10055

14. D-sorbitol transport via PEP:Pyr PTS
   Phosphoenolpyruvate [cytosol] + Sorbitol [extracellular space] <-> Pyruvate [cytosol] + Sorbitol 6-phosphate [cytosol]
   Genes: EO5_RS10055

15. D-mannose transport via PEP:Pyr PTS
   Phosphoenolpyruvate [cytosol] + D-Mannose [extracellular space] <-> Pyruvate [cytosol] + D-mannose-6-phosphate [cytosol]
   Genes: EO5_RS05880 or (EO5_RS05885 and EO5_RS05890 and EO5_RS10055)

16. D-glucose transport via PEP:Pyr PTS
   D-Glucose [extracellular space] + Phosphoenolpyruvate [cytosol] <-> Pyruvate [cytosol] + D-glucose-6-phosphate [cytosol]
   Genes: EO5_RS10060 or (EO5_RS10055 and EO5_RS10060) or (EO5_RS06375 and EO5_RS05180)

17. trehalose transport via PEP:Pyr PTS
   Phosphoenolpyruvate [cytosol] + TRHL [extracellular space] <-> Pyruvate [cytosol] + Trehalose 6-phosphate [cytosol]
   Genes: EO5_RS10055

18. ATP phosphohydrolase (glycerol-3-phosphate-importing), EC 3.6.3.20, 7.6.2.j
   H2O [cytosol] + ATP [cytosol] + Glycerol-3-phosphate [extracellular space] -> ADP [cytosol] + Phosphate [cytosol] + H+ [cytosol] + Glycerol-3-phosphate [cytosol]
   Genes: EO5_RS17900

19. Succintate transport via proton symport (3 H)
   Succinate [extracellular space] + 3 H+ [extracellular space] <-> Succinate [cytosol] + 3 H+ [cytosol]
   Genes: EO5_RS07815

20. nonpolar-amino-acid-transporting ATPase, EC 3.6.3.22
   H2O [cytosol] + ATP [cytosol] + L-Leucine [extracellular space] -> ADP [cytosol] + Phosphate [cytosol] + H+ [cytosol] + L-Leucine [cytosol]
   Genes: EO5_RS17920 or EO5_RS02320 or EO5_RS17930 or (EO5_RS02335 and EO5_RS17925) or EO5_RS17935 or EO5_RS17940

21. L-idonate transport via proton symport, reversible, EC 3.6.3.-
   H+ [extracellular space] + L-Idonate [extracellular space] <-> H+ [cytosol] + L-Idonate [cytosol]
   Genes: EO5_RS06760

22. L-arabinose transport via proton symport
   H+ [extracellular space] + L-Arabinose [extracellular space] <-> H+ [cytosol] + L-Arabinose [cytosol]
   Genes: EO5_RS15390

23. D-gluconate transport via proton symport, reversible
   H+ [extracellular space] + GLCN [extracellular space] <-> H+ [cytosol] + GLCN [cytosol]
   Genes: EO5_RS06760

24. nonpolar-amino-acid-transporting ATPase, EC 3.6.3.22
   H2O [cytosol] + ATP [cytosol] + L-Methionine [extracellular space] -> ADP [cytosol] + Phosphate [cytosol] + L-Methionine [cytosol] + H+ [cytosol]
   Genes: EO5_RS01445 and EO5_RS01450 and EO5_RS13860 and EO5_RS00765 and EO5_RS19190 and EO5_RS19200

25. ATP phosphohydrolase (polar-amino-acid-importing), EC 3.6.3.21
   H2O [cytosol] + ATP [cytosol] + L-Histidine [extracellular space] -> ADP [cytosol] + Phosphate [cytosol] + H+ [cytosol] + L-Histidine [cytosol]
   Genes: EO5_RS09045 or EO5_RS09050 or EO5_RS10920

26. ethanesulfonate transport via ABC system
   H2O [cytosol] + ATP [cytosol] + ethanesulfonate [extracellular space] -> ADP [cytosol] + Phosphate [cytosol] + H+ [cytosol] + ethanesulfonate [cytosol]
   Genes: EO5_RS04255 and EO5_RS04270

27. ATP phosphohydrolase (taurine-importing), EC 3.6.3.36, 3.A.1.17.-
   H2O [cytosol] + ATP [cytosol] + Taurine [extracellular space] -> ADP [cytosol] + Phosphate [cytosol] + H+ [cytosol] + Taurine [cytosol]
   Genes: (EO5_RS04255 and EO5_RS04270) or EO5_RS16125 or EO5_RS16130

28. spermidine transport via ABC system, EC 3.6.3.31
   H2O [cytosol] + ATP [cytosol] + Spermidine [extracellular space] -> ADP [cytosol] + Phosphate [cytosol] + H+ [cytosol] + Spermidine [cytosol]
   Genes: EO5_RS14340 and EO5_RS03960 and EO5_RS02165 and EO5_RS03955 and EO5_RS03965

29. D-methionine transport via ABC system, EC 7.4.2.j
   H2O [cytosol] + ATP [cytosol] + D-Methionine [extracellular space] -> ADP [cytosol] + Phosphate [cytosol] + H+ [cytosol] + D-Methionine [cytosol]
   Genes: EO5_RS01445 and EO5_RS01450 and EO5_RS13860 and EO5_RS00765 and EO5_RS19190 and EO5_RS19200

30. L-asparate transport via proton symport (3 H)
   L-Aspartate [extracellular space] + 3 H+ [extracellular space] <-> L-Aspartate [cytosol] + 3 H+ [cytosol]
   Genes: EO5_RS07815

31. ATP phosphohydrolase (polar-amino-acid-importing), EC 3.6.3.21
   H2O [cytosol] + ATP [cytosol] + L-Lysine [extracellular space] -> ADP [cytosol] + Phosphate [cytosol] + L-Lysine [cytosol] + H+ [cytosol]
   Genes: EO5_RS19360

32. putrescine transport via ABC system, EC 3.6.3.31
   H2O [cytosol] + ATP [cytosol] + Putrescine [extracellular space] -> ADP [cytosol] + Phosphate [cytosol] + H+ [cytosol] + Putrescine [cytosol]
   Genes: EO5_RS14340 and EO5_RS03960 and EO5_RS02165 and EO5_RS03955 and EO5_RS03965

33. L-arabinose transport via ABC system
   H2O [cytosol] + ATP [cytosol] + L-Arabinose [extracellular space] -> ADP [cytosol] + Phosphate [cytosol] + H+ [cytosol] + L-Arabinose [cytosol]
   Genes: EO5_RS05145 or EO5_RS05150

34. ATP phosphohydrolase (disaccharide-importing), EC 3.6.3.18
   H2O [cytosol] + ATP [cytosol] + Amylotriose [extracellular space] -> ADP [cytosol] + Phosphate [cytosol] + H+ [cytosol] + Amylotriose [cytosol]
   Genes: EO5_RS06420

35. ATP phosphohydrolase (polar-amino-acid-importing), EC 3.6.3.21
   H2O [cytosol] + ATP [cytosol] + L-Aspartate [extracellular space] -> ADP [cytosol] + Phosphate [cytosol] + L-Aspartate [cytosol] + H+ [cytosol]
   Genes: EO5_RS02995 and EO5_RS03000 and EO5_RS02985

36. Maltose-ABC transport, EC 3.6.3.18, 3.6.3.19, 3.A.1.1.-
   H2O [cytosol] + ATP [cytosol] + Maltose [extracellular space] -> ADP [cytosol] + Phosphate [cytosol] + H+ [cytosol] + Maltose [cytosol]
   Genes: EO5_RS06420

37. ATP phosphohydrolase (polar-amino-acid-importing), EC 3.6.3.21
   H2O [cytosol] + ATP [cytosol] + L-Glutamate [extracellular space] -> ADP [cytosol] + Phosphate [cytosol] + L-Glutamate [cytosol] + H+ [cytosol]
   Genes: EO5_RS02995 and EO5_RS03000 and EO5_RS02985

38. Isethionate transport via ABC system
   H2O [cytosol] + ATP [cytosol] + Isethionate [extracellular space] -> ADP [cytosol] + Phosphate [cytosol] + H+ [cytosol] + Isethionate [cytosol]
   Genes: EO5_RS04255 and EO5_RS04270

39. butanesulfonate transport via ABC system
   H2O [cytosol] + ATP [cytosol] + butanesulfonate [extracellular space] -> ADP [cytosol] + Phosphate [cytosol] + H+ [cytosol] + butanesulfonate [cytosol]
   Genes: EO5_RS04255 and EO5_RS04270

40. Glycine betaine transport via ABC system, EC 3.A.1.12.-
   H2O [cytosol] + ATP [cytosol] + BET [extracellular space] -> ADP [cytosol] + Phosphate [cytosol] + H+ [cytosol] + BET [cytosol]
   Genes: EO5_RS12990

41. formate transport in via proton symport
   Formate [extracellular space] + H+ [extracellular space] <-> Formate [cytosol] + H+ [cytosol]
   Genes: EO5_RS07270

42. nonpolar-amino-acid-transporting ATPase, EC 3.6.3.22
   H2O [cytosol] + ATP [cytosol] + L-Proline [extracellular space] -> ADP [cytosol] + Phosphate [cytosol] + H+ [cytosol] + L-Proline [cytosol]
   Genes: EO5_RS12990

43. ATP phosphohydrolase (polar-amino-acid-importing), EC 3.6.3.21, 3.A.1.3.-
   H2O [cytosol] + ATP [cytosol] + L-Arginine [extracellular space] -> ADP [cytosol] + Phosphate [cytosol] + L-Arginine [cytosol] + H+ [cytosol]
   Genes: EO5_RS03980

44. monosaccharide-transporting ATPase, EC 3.6.3.17
   H2O [cytosol] + ATP [cytosol] + D-Ribose [extracellular space] -> ADP [cytosol] + Phosphate [cytosol] + H+ [cytosol] + D-Ribose [cytosol]
   Genes: EO5_RS19910

45. sulfoacetate transport via ABC system
   H2O [cytosol] + ATP [cytosol] + Sulfoacetate [extracellular space] -> ADP [cytosol] + Phosphate [cytosol] + H+ [cytosol] + Sulfoacetate [cytosol]
   Genes: EO5_RS04255 and EO5_RS04270

46. maltohexaose transport via ABC system
   H2O [cytosol] + ATP [cytosol] + Maltohexaose [extracellular space] -> ADP [cytosol] + Phosphate [cytosol] + H+ [cytosol] + Maltohexaose [cytosol]
   Genes: EO5_RS06420

47. Cyanate transport via proton symport
   H+ [extracellular space] + Cyanate [extracellular space] <-> H+ [cytosol] + Cyanate [cytosol]
   Genes: EO5_RS16660

48. nonpolar-amino-acid-transporting ATPase, EC 3.6.3.22
   H2O [cytosol] + ATP [cytosol] + L-Isoleucine [extracellular space] -> ADP [cytosol] + Phosphate [cytosol] + H+ [cytosol] + L-Isoleucine [cytosol]
   Genes: EO5_RS17920 or EO5_RS02320 or EO5_RS17930 or (EO5_RS02335 and EO5_RS17925) or EO5_RS17935

49. methanesulfonate transport via ABC system
   H2O [cytosol] + ATP [cytosol] + methanesulfonate [extracellular space] -> ADP [cytosol] + Phosphate [cytosol] + H+ [cytosol] + methanesulfonate [cytosol]
   Genes: EO5_RS04255 and EO5_RS04270

50. ATP phosphohydrolase (polar-amino-acid-importing), EC 3.6.3.21, 7.4.2.1
   H2O [cytosol] + ATP [cytosol] + L-Glutamine [extracellular space] -> ADP [cytosol] + Phosphate [cytosol] + L-Glutamine [cytosol] + H+ [cytosol]
   Genes: EO5_RS03765 and EO5_RS11020

51. nonpolar-amino-acid-transporting ATPase, EC 3.6.3.22
   H2O [cytosol] + ATP [cytosol] + L-Valine [extracellular space] -> ADP [cytosol] + Phosphate [cytosol] + H+ [cytosol] + L-Valine [cytosol]
   Genes: EO5_RS17920 or EO5_RS02320 or EO5_RS17930 or (EO5_RS02335 and EO5_RS17925) or EO5_RS17935

52. thiamine transport via ABC system, EC 7.6.2.p
   H2O [cytosol] + ATP [cytosol] + Thiamin [extracellular space] -> ADP [cytosol] + Phosphate [cytosol] + H+ [cytosol] + Thiamin [cytosol]
   Genes: EO5_RS17485 and EO5_RS00125

53. manganese transport in via proton symport, EC 2.A.55.-.-
   Mn2+ [extracellular space] + H+ [extracellular space] -> Mn2+ [cytosol] + H+ [cytosol]